Clostridium difficile 630 (csbl/Jenior_CdifficileGENRE_2021): Glycine, serine and threonine metabolism
Organism: Clostridioides difficile 630
22 reactions and 35 genes.
The model file names no subsystems; reactions are grouped by the subsystem or pathway that their identifiers have in BiGG, VMH, KEGG or MetaCyc, so a group may be only a fragment of its pathway.

reaction | equation | compartment | EC | gene rule | PMID
ATP:L-aspartate 4-phosphotransferase | ATP + L-Aspartate → ADP + 4-Phospho-L-aspartate | cytosol | 2.7.2.4 | (272563_._8_._peg_._1389 or 272563_._8_._peg_._2161) or 272563_._8_._peg_._2137 | -
L-Aspartate-4-semialdehyde:NADP+ oxidoreductase (phosphorylating) | NADPH + H+ + 4-Phospho-L-aspartate → NADP + Phosphate + L-Aspartate4-semialdehyde | cytosol | 1.2.1.11 | 272563_._8_._peg_._3377 or 272563_._8_._peg_._3377 | -
L-Homoserine:NAD+ oxidoreductase | NAD + L-Homoserine ⇌ NADH + H+ + L-Aspartate4-semialdehyde | cytosol | 1.1.1.3 | (272563_._8_._peg_._1224 or 272563_._8_._peg_._1655 or 272563_._8_._peg_._2531) or (272563_._8_._peg_._1224 or 272563_._8_._peg_._1655 or 272563_._8_._peg_._2531) | -
L-Homoserine:NADP+ oxidoreductase | NADP + L-Homoserine ⇌ NADPH + H+ + L-Aspartate4-semialdehyde | cytosol | 1.1.1.3 | (272563_._8_._peg_._1224 or 272563_._8_._peg_._1655 or 272563_._8_._peg_._2531) or (272563_._8_._peg_._1224 or 272563_._8_._peg_._1655 or 272563_._8_._peg_._2531) | -
ATP:(R)-glycerate 3-phosphotransferase | ATP + Glycerate → ADP + H+ + 3-Phosphoglycerate | cytosol | 2.7.1.31 | 272563_._8_._peg_._3228 or 272563_._8_._peg_._1421 | -
3-Phospho-D-glycerate:NAD+ 2-oxidoreductase | NAD + 3-Phosphoglycerate ⇌ NADH + H+ + 3-Phosphonooxypyruvate | cytosol | 1.1.1.95 | 272563_._8_._peg_._1046 or 272563_._8_._peg_._3464 | -
ATP:L-homoserine O-phosphotransferase | ATP + L-Homoserine → ADP + H+ + O-Phospho-L-homoserine | cytosol | 2.7.1.39 | 272563_._8_._peg_._2230 | -
O-phospho-L-homoserine phosphate-lyase (adding water;L-threonine-forming) | H2O + O-Phospho-L-homoserine → Phosphate + L-Threonine | cytosol | 4.2.3.1, 4.2.99.2 | 272563_._8_._peg_._2229 | -
L-threonine ammonia-lyase (2-oxobutanoate-forming) | L-Threonine → NH3 + 2-Oxobutyrate | cytosol | 4.3.1.19 | 272563_._8_._peg_._2636 | -
L-Threonine:NAD+ oxidoreductase | NAD + L-Threonine ⇌ NADH + H+ + L-2-Amino-acetoacetate | cytosol | 1.1.1.103 | 272563_._8_._peg_._1881 or 272563_._8_._peg_._1881 | -
L-threonine acetaldehyde-lyase (glycine-forming) | L-Threonine ⇌ Glycine + Acetaldehyde | cytosol | 4.1.2.5 | 272563_._8_._peg_._2716 | -
5,10-Methylenetetrahydrofolate:glycine hydroxymethyltransferase | H2O + Glycine + 5-10-Methylenetetrahydrofolate ⇌ L-Serine + Tetrahydrofolate | cytosol | 2.1.2.1 | 272563_._8_._peg_._2853 or 272563_._8_._peg_._2962 | -
L-serine ammonia-lyase | L-Serine → NH3 + Pyruvate | cytosol | 4.2.1.13, 4.3.1.17, 4.3.1.19 | 272563_._8_._peg_._3375 and 272563_._8_._peg_._3375 | -
L-Serine:pyruvate aminotransferase | Pyruvate + L-Serine ⇌ L-Alanine + Hydroxypyruvate | cytosol | 2.6.1.51 | 272563_._8_._peg_._1045 | -
L-serine hydro-lyase [adding 1-C-(indol-3-yl)glycerol 3-phosphate; L-tryptophan and glyceraldehyde-3-phosphate-forming] | L-Serine + Indoleglycerol phosphate → H2O + L-Tryptophan + Glyceraldehyde3-phosphate | cytosol | 4.2.1.20 | 272563_._8_._peg_._3582 | -
S-aminomethyldihydrolipoylprotein:(6S)-tetrahydrofolate aminomethyltransferase (ammonia-forming) | Tetrahydrofolate + S-Aminomethyldihydrolipoylprotein → NH3 + 5-10-Methylenetetrahydrofolate + Dihydrolipolprotein | cytosol | 2.1.2.10 | (272563_._8_._peg_._1734 and 272563_._8_._peg_._766) or 272563_._8_._peg_._240 | -
dihydrolipoylprotein:NAD+ oxidoreductase | NAD + Dihydrolipolprotein ⇌ NADH + H+ + Lipoylprotein | cytosol | 1.8.1.4 | 272563_._8_._peg_._760 or 272563_._8_._peg_._766 or (272563_._8_._peg_._1734 and 272563_._8_._peg_._1735 and 272563_._8_._peg_._766) | -
glycine:lipoylprotein oxidoreductase (decarboxylating and acceptor-aminomethylating) | Glycine + H+ + Lipoylprotein → CO2 + S-Aminomethyldihydrolipoylprotein | cytosol | 1.4.4.2 | 272563_._8_._peg_._1735 or 272563_._8_._peg_._1734 | -
L-Arginine:glycine amidinotransferase | Glycine + L-Arginine ⇌ Ornithine + Glycocyamine | cytosol | 2.1.4.1 | 272563_._8_._peg_._2218 or 272563_._8_._peg_._2446 or 272563_._8_._peg_._3250 | -
O-phospho-L-serine phosphohydrolase | H2O + phosphoserine → Phosphate + L-Serine | cytosol | 3.1.3.3 | 272563_._8_._peg_._1034 or 272563_._8_._peg_._330 | -
rxn12191 | NADP + Choline ⇌ NADPH + H+ + Betaine aldehyde | cytosol | 1.1.1.-, 1.1.1.1 | 272563_._8_._peg_._3111 or 272563_._8_._peg_._3150 or 272563_._8_._peg_._3249 or 272563_._8_._peg_._354 | -
choline dehydrogenase | NAD + Choline ⇌ NADH + H+ + Betaine aldehyde | cytosol | 1.1.1.1 | 272563_._8_._peg_._3111 or 272563_._8_._peg_._3150 or 272563_._8_._peg_._3249 or 272563_._8_._peg_._354 | -